Organism: Homo sapiens
Category: Metabolic

Description:
A triglyceride (TG, triacylglycerol, TAG, or triacylglyceride) is an ester derived from glycerol and three fatty acids. Triglycerides are the main constituents of body fat in humans and other animals, as well as vegetable fat. They are also present in the blood to enable the bidirectional transference of adipose fat and blood glucose from the liver, and are a major component of human skin oils. (Wikipedia) De novo biosynthesis of triglycerides is also known as the phosphatidic acid pathway, and it is mainly associated with the liver and adipose tissue. All membrane-localized enzymes are coloured dark green in the image. First, dihydroxyacetone phosphate (or glycerone phosphate) from glycolysis is used by the cytosolic enzyme glycerol-3-phosphate dehydrogenase [NAD(+)] to synthesize sn-glycerol 3-phosphate. Second, the mitochondrial outer membrane enzyme glycerol-3-phosphate acyltransferase esterifies an acyl-group to the sn-1 position of sn-glycerol 3-phosphate to form 1-acyl-sn-glycerol 3-phosphate (lysophosphatidic acid or LPA). The next three steps are localized to the endoplasmic reticulum membrane. The enzyme 1-acyl-sn-glycerol-3-phosphate acyltransferase converts LPA into phosphatidic acid (1,2-diacyl-sn-glycerol 3-phosphate) by esterifying an acyl-group to the sn-2 position of the glycerol backbone. Next, magnesium-dependent phosphatidate phosphatase catalyzes the conversion of phosphatidic acid into diacylglycerol. Last, the enzyme diacylglycerol O-acyltransferase synthesizes triacylglycerol from diacylglycerol and a fatty acyl-CoA.

Proteins:
Glycerol-3-phosphate acyltransferase 1, mitochondrial (GPAM, Q9HCL2); Glycerol-3-phosphate dehydrogenase [NAD(+)], cytoplasmic (GPD1, P21695); 1-acyl-sn-glycerol-3-phosphate acyltransferase alpha (AGPAT1, Q99943); Diacylglycerol O-acyltransferase 1 (DGAT1, O75907); Phosphatidate phosphatase LPIN1 (LPIN1, Q14693)

Metabolites:
Anteisoheneicosanoyl-CoA; Anteisoheptadecanoyl-CoA; Coenzyme A; DG(a-21:0/a-17:0/0:0); Dihydroxyacetone phosphate; Glycerol 3-phosphate; Hydrogen Ion; Isotetradecanoyl-CoA; LPA(a-21:0/0:0); NAD; NADH; PA(a-21:0/a-17:0); Phosphate; TG(a-21:0/a-17:0/i-14:0); Water

Reactions and transport:
1. NADH + Dihydroxyacetone phosphate + Hydrogen Ion => NAD + Glycerol 3-phosphate; enzyme: Glycerol-3-phosphate dehydrogenase [NAD(+)], cytoplasmic (GPD1)
2. Anteisoheneicosanoyl-CoA + Glycerol 3-phosphate => Coenzyme A + LPA(a-21:0/0:0); enzyme: Glycerol-3-phosphate acyltransferase 1, mitochondrial (GPAM)
3. Anteisoheptadecanoyl-CoA + LPA(a-21:0/0:0) => Coenzyme A + PA(a-21:0/a-17:0); enzyme: 1-acyl-sn-glycerol-3-phosphate acyltransferase alpha (AGPAT1)
4. Water + PA(a-21:0/a-17:0) => DG(a-21:0/a-17:0/0:0) + Phosphate; enzyme: Phosphatidate phosphatase LPIN1 (LPIN1)
5. DG(a-21:0/a-17:0/0:0) + Isotetradecanoyl-CoA => Coenzyme A + TG(a-21:0/a-17:0/i-14:0); enzyme: Diacylglycerol O-acyltransferase 1 (DGAT1)

Linked pathways:
Glycolysis via Dihydroxyacetone phosphate

References:
PMID 18238778, PMID 21873652, PMID 16214399, PMID 8944226, PMID 24549054, PMID 7772607, PMID 14702039, PMID 17974005

Pathway: De Novo Triacylglycerol Biosynthesis TG(a-21:0/a-17:0/i-14:0) (SMP0038318, PW039222)